Galactose metabolism in an organism or community that the file does not name
Subsystem of bin17_IDBA_re-assembly_contigs.fa_assembly.RAST.mdl (vicru93/Community-scale-metabolic-modelling-in-AD), a genome-scale metabolic model of an organism or community that the file does not name. It holds 10 reactions and 32 genes.
The model file names no subsystems; reactions are grouped by the subsystem or pathway that their identifiers have in BiGG, VMH, KEGG or MetaCyc, so a group may be only a fragment of its pathway.

1. galactitol:NADP+ 1-oxidoreductase (rxn11552_c0), EC 1.1.1.21
   NADPH + H+ + Galactose ⇌ NADP + Dulcose  (cytosol)
   Genes: bin17_IDBA_re-assembly_contigs.fa_assembly.RAST.CDS.2711_mRNA and bin17_IDBA_re-assembly_contigs.fa_assembly.RAST.CDS.2711 and bin17_IDBA_re-assembly_contigs.fa_assembly.RAST.CDS.2861 and bin17_IDBA_re-assembly_contigs.fa_assembly.RAST.CDS.2861_mRNA

2. UDPglucose 4-epimerase (rxn00214_c0), EC 5.1.3.2
   UDP-glucose ⇌ UDP-galactose  (cytosol)
   Genes: bin17_IDBA_re-assembly_contigs.fa_assembly.RAST.CDS.463 and bin17_IDBA_re-assembly_contigs.fa_assembly.RAST.CDS.503_mRNA and bin17_IDBA_re-assembly_contigs.fa_assembly.RAST.CDS.703_mRNA and bin17_IDBA_re-assembly_contigs.fa_assembly.RAST.CDS.703 and bin17_IDBA_re-assembly_contigs.fa_assembly.RAST.CDS.1746_mRNA and bin17_IDBA_re-assembly_contigs.fa_assembly.RAST.CDS.1746 and bin17_IDBA_re-assembly_contigs.fa_assembly.RAST.CDS.2440_mRNA and bin17_IDBA_re-assembly_contigs.fa_assembly.RAST.CDS.2440 and bin17_IDBA_re-assembly_contigs.fa_assembly.RAST.CDS.463_mRNA and bin17_IDBA_re-assembly_contigs.fa_assembly.RAST.CDS.503

3. Galactitol-1-phosphate:NAD oxidoreductase (rxn03856_c0), EC 1.1.1.-, 1.1.1.251
   NAD + Galactitol 1-phosphate ⇌ NADH + H+ + D-Tagatose 6-phosphate  (cytosol)
   Genes: bin17_IDBA_re-assembly_contigs.fa_assembly.RAST.CDS.2860 and bin17_IDBA_re-assembly_contigs.fa_assembly.RAST.CDS.2860_mRNA

4. UTP:D-Tagatose 6-phosphate 1-phosphotransferase (rxn02316_c0), EC 2.7.1.11
   UTP + D-Tagatose 6-phosphate → UDP + H+ + D-Tagatose 1,6-biphosphate  (cytosol)
   Genes: bin17_IDBA_re-assembly_contigs.fa_assembly.RAST.CDS.2925_mRNA and bin17_IDBA_re-assembly_contigs.fa_assembly.RAST.CDS.911_mRNA and bin17_IDBA_re-assembly_contigs.fa_assembly.RAST.CDS.2296_mRNA and bin17_IDBA_re-assembly_contigs.fa_assembly.RAST.CDS.911 and bin17_IDBA_re-assembly_contigs.fa_assembly.RAST.CDS.2925 and bin17_IDBA_re-assembly_contigs.fa_assembly.RAST.CDS.718 and bin17_IDBA_re-assembly_contigs.fa_assembly.RAST.CDS.2296 and bin17_IDBA_re-assembly_contigs.fa_assembly.RAST.CDS.718_mRNA and bin17_IDBA_re-assembly_contigs.fa_assembly.RAST.CDS.2898_mRNA and bin17_IDBA_re-assembly_contigs.fa_assembly.RAST.CDS.2898

5. ATP:D-tagatose-6-phosphate 1-phosphotransferase (rxn02314_c0), EC 2.7.1.11, 2.7.1.144, 2.7.1.56
   ATP + D-Tagatose 6-phosphate ⇌ ADP + H+ + D-Tagatose 1,6-biphosphate  (cytosol)
   Genes: bin17_IDBA_re-assembly_contigs.fa_assembly.RAST.CDS.2925_mRNA and bin17_IDBA_re-assembly_contigs.fa_assembly.RAST.CDS.911_mRNA and bin17_IDBA_re-assembly_contigs.fa_assembly.RAST.CDS.2296_mRNA and bin17_IDBA_re-assembly_contigs.fa_assembly.RAST.CDS.911 and bin17_IDBA_re-assembly_contigs.fa_assembly.RAST.CDS.2925 and bin17_IDBA_re-assembly_contigs.fa_assembly.RAST.CDS.718 and bin17_IDBA_re-assembly_contigs.fa_assembly.RAST.CDS.2296 and bin17_IDBA_re-assembly_contigs.fa_assembly.RAST.CDS.718_mRNA and bin17_IDBA_re-assembly_contigs.fa_assembly.RAST.CDS.2898_mRNA and bin17_IDBA_re-assembly_contigs.fa_assembly.RAST.CDS.2898

6. ITP:D-Tagatose 6-phosphate 1-phosphotransferase (rxn02317_c0), EC 2.7.1.11
   ITP + D-Tagatose 6-phosphate ⇌ H+ + IDP + D-Tagatose 1,6-biphosphate  (cytosol)
   Genes: bin17_IDBA_re-assembly_contigs.fa_assembly.RAST.CDS.2925_mRNA and bin17_IDBA_re-assembly_contigs.fa_assembly.RAST.CDS.911_mRNA and bin17_IDBA_re-assembly_contigs.fa_assembly.RAST.CDS.2296_mRNA and bin17_IDBA_re-assembly_contigs.fa_assembly.RAST.CDS.911 and bin17_IDBA_re-assembly_contigs.fa_assembly.RAST.CDS.2925 and bin17_IDBA_re-assembly_contigs.fa_assembly.RAST.CDS.718 and bin17_IDBA_re-assembly_contigs.fa_assembly.RAST.CDS.2296 and bin17_IDBA_re-assembly_contigs.fa_assembly.RAST.CDS.718_mRNA and bin17_IDBA_re-assembly_contigs.fa_assembly.RAST.CDS.2898_mRNA and bin17_IDBA_re-assembly_contigs.fa_assembly.RAST.CDS.2898

7. CTP:D-Tagatose 6-phosphate 1-phosphotransferase (rxn02315_c0), EC 2.7.1.11
   CTP + D-Tagatose 6-phosphate → H+ + CDP + D-Tagatose 1,6-biphosphate  (cytosol)
   Genes: bin17_IDBA_re-assembly_contigs.fa_assembly.RAST.CDS.2925_mRNA and bin17_IDBA_re-assembly_contigs.fa_assembly.RAST.CDS.911_mRNA and bin17_IDBA_re-assembly_contigs.fa_assembly.RAST.CDS.2296_mRNA and bin17_IDBA_re-assembly_contigs.fa_assembly.RAST.CDS.911 and bin17_IDBA_re-assembly_contigs.fa_assembly.RAST.CDS.2925 and bin17_IDBA_re-assembly_contigs.fa_assembly.RAST.CDS.718 and bin17_IDBA_re-assembly_contigs.fa_assembly.RAST.CDS.2296 and bin17_IDBA_re-assembly_contigs.fa_assembly.RAST.CDS.718_mRNA and bin17_IDBA_re-assembly_contigs.fa_assembly.RAST.CDS.2898_mRNA and bin17_IDBA_re-assembly_contigs.fa_assembly.RAST.CDS.2898

8. N-Acetyl-D-galactosamine 6-phosphate amidohydrolase (rxn03504_c0), EC 3.5.1.25
   H2O + N-Acetyl-D-galactosamine 6-phosphate ⇌ Acetate + D-Galactosamine 6-phosphate  (cytosol)
   Genes: bin17_IDBA_re-assembly_contigs.fa_assembly.RAST.CDS.477_mRNA and bin17_IDBA_re-assembly_contigs.fa_assembly.RAST.CDS.477 and bin17_IDBA_re-assembly_contigs.fa_assembly.RAST.CDS.732_mRNA and bin17_IDBA_re-assembly_contigs.fa_assembly.RAST.CDS.732

9. ATP:D-galactose 1-phosphotransferase (rxn00808_c0), EC 2.7.1.6
   ATP + Galactose → ADP + H+ + D-Galactose 1-phosphate  (cytosol)
   Genes: bin17_IDBA_re-assembly_contigs.fa_assembly.RAST.CDS.393 and bin17_IDBA_re-assembly_contigs.fa_assembly.RAST.CDS.393_mRNA

10. ATP:D-galactose 1-phosphotransferase (rxn15121_c0), EC 2.7.1.6
   ATP + alpha-D-Galactose ⇌ ADP + H+ + D-Galactose 1-phosphate  (cytosol)
   Genes: bin17_IDBA_re-assembly_contigs.fa_assembly.RAST.CDS.393 and bin17_IDBA_re-assembly_contigs.fa_assembly.RAST.CDS.393_mRNA